One subsystem of AGORA2 Campylobacter jejuni subsp jejuni 129 258, a genome-scale metabolic model of Campylobacter jejuni subsp jejuni 129 258, version 2.01: 13 reactions and 17 genes.

1. 2-Aminomuconate Reductase, EC 1.5.1.-
   2-aminomuconate(2-) + H2O + H+ + NADPH => 2-oxoadipate(2-) + NADP+ + Ammonium  (cytosol)
   Genes: WP_002856406.1

2. anthranilate synthase, EC 4.1.3.27
   chorismate + L-glutamine => anthranilate + L-glutamate + H+ + Pyruvate  (cytosol)
   Genes: 889213.3.431_1.peg or 889213.3.432_2_5.peg

3. anthranilate phosphoribosyltransferase, EC 2.4.2.18
   anthranilate + 5-Phospho-alpha-D-ribose 1-diphosphate => Diphosphate + N-(5-Phospho-D-ribosyl)anthranilate  (cytosol)
   Genes: 889213.3.432_2_5.peg

4. phosphoribosylanthranilate isomerase, EC 5.3.1.24
   N-(5-Phospho-D-ribosyl)anthranilate <=> 1-(2-Carboxyphenylamino)-1-deoxy-D-ribulose 5-phosphate  (cytosol)
   Genes: 889213.3.433_6.peg

5. indole-3-glycerol-phosphate synthase, EC 4.1.1.48
   1-(2-Carboxyphenylamino)-1-deoxy-D-ribulose 5-phosphate + H+ => C-(3-Indolyl)-glycerol 3-phosphate + CO2 + H2O  (cytosol)
   Genes: 889213.3.158_9.peg

6. tryptophan synthase (indoleglycerol phosphate), EC 4.2.1.20
   C-(3-Indolyl)-glycerol 3-phosphate + L-serine => Glyceraldehyde 3-phosphate + H2O + L-tryptophan  (cytosol)
   Genes: 889213.3.434_11.peg or 889213.3.435_10.peg

7. (1S,2R)-1-C-(indol-3-yl)glycerol 3-phosphate, EC 4.2.1.20
   C-(3-Indolyl)-glycerol 3-phosphate <=> Glyceraldehyde 3-phosphate + Indole  (cytosol)
   Genes: (CJE1_RS06130 and CJE1_RS06125) or CJE1_RS02170

8. tryptophan synthase (indole), EC 4.2.1.122, 4.2.1.20
   Indole + L-serine => H2O + L-tryptophan  (cytosol)
   Genes: (CJE1_RS06130 and CJE1_RS06125) or CJE1_RS02170

9. anthranilate synthase 2, EC 4.1.3.27
   chorismate + Ammonium => anthranilate + H2O + H+ + Pyruvate  (cytosol)
   Genes: CJE1_RS06140 and CJE1_RS06145

10. 5-(2-Formylethyl)-4,6-dihydroxypicolinate: NADP+ Oxidoreductase
   5-(beta-Formylethyl)-4,6-dihydroxypicolinate + H2O + NADP+ <=> 5-(beta-Carboxyethyl)-4,6-dihydroxypicolinate + 2 H+ + NADPH  (cytosol)
   Genes: WP_002856173.1 or CJE1_RS03695

11. 5-(2-Formylethyl)-4,6-dihydroxypicolinate: NAD+ Oxidoreductase
   5-(beta-Formylethyl)-4,6-dihydroxypicolinate + H2O + NAD+ <=> 5-(beta-Carboxyethyl)-4,6-dihydroxypicolinate + 2 H+ + NADH  (cytosol)
   Genes: WP_002856173.1 or CJE1_RS03695

12. Catalase, EC 1.11.1.6
   2 3-hydroxyanthranilate + 4 O2 => Cinnavalininate + 2 Hydrogen peroxide + 4 H+ + 2 superoxide  (cytosol)
   Genes: WP_002856117.1 or CJE1_RS03545

13. Picolinic Acid Decarboxylase, EC 4.1.1.45
   cis,cis-2-amino-3-(3-oxoprop-1-enyl)but-2-enedioate + H+ => 2-aminomuconate 6-semialdehyde(1-) + CO2  (cytosol)
   Genes: WP_002856033.1

Genes: WP_002856406.1, 889213.3.432_2_5.peg, 889213.3.431_1.peg, CJE1_RS06140, CJE1_RS06145, WP_002856173.1, CJE1_RS03695, WP_002856117.1, CJE1_RS03545, 889213.3.158_9.peg, WP_002856033.1, 889213.3.433_6.peg, 889213.3.434_11.peg, 889213.3.435_10.peg, CJE1_RS06130, CJE1_RS06125, CJE1_RS02170

Subsystem: Tryptophan metabolism